EMBL GEMs Cronobacter sakazakii ATCC 29544: Transport
Organism: Cronobacter sakazakii ATCC 29544
121 reactions and 175 genes.
The model file names no subsystems; reactions are grouped by the subsystem or pathway that their identifiers have in BiGG, VMH, KEGG or MetaCyc, so a group may be only a fragment of its pathway.

1. 2  hydroxymethyl phenol transport inout via proton symport (2HXMPt6)
   H+ [extracellular space] + 2 Hydroxymethyl phenol [extracellular space] <=> H+ [cytosol] + 2 Hydroxymethyl phenol [cytosol]

2. 2 Phosphoglycolate transport inout via proton symport (2PGLYCt6)
   H+ [extracellular space] + 2-Phosphoglycolate [extracellular space] <=> 2-Phosphoglycolate [cytosol] + H+ [cytosol]

3. N-Acetyl-D-glucosamine transport via PEP:Pyr PTS (ACGApts)
   Phosphoenolpyruvate [cytosol] + N-Acetyl-D-glucosamine [extracellular space] => N-Acetyl-D-glucosamine 6-phosphate [cytosol] + Pyruvate [cytosol]
   Genes: ptsH and ptsG and crr and ptsI

4. Adenosine transport in via proton symport (ADNt2)
   Adenosine [extracellular space] + H+ [extracellular space] => Adenosine [cytosol] + H+ [cytosol]
   Genes: CsakCS931_RS13155 or CsakCS931_RS01555

5. L-alanine transport via ABC system (ALAabc)
   ATP [cytosol] + H2O [cytosol] + L-Alanine [extracellular space] => ADP [cytosol] + L-Alanine [cytosol] + H+ [cytosol] + Phosphate [cytosol]
   Genes: livH and CsakCS931_RS17355 and livF and livG and WP_029039087.1

6. L-arabinose transport via ABC system (ARBabc), EC 3.6.3.17
   ATP [cytosol] + H2O [cytosol] + L-Arabinose [extracellular space] => ADP [cytosol] + L-Arabinose [cytosol] + H+ [cytosol] + Phosphate [cytosol]
   Genes: araF and WP_007776025.1 and WP_007900821.1

7. L-arabinose transport via proton symport (ARBt2r)
   L-Arabinose [extracellular space] + H+ [extracellular space] <=> L-Arabinose [cytosol] + H+ [cytosol]
   Genes: CsakCS931_RS11420 or CsakCS931_RS12465

8. Arbutin transport via PEPPyr PTS (ARBTpts)
   Phosphoenolpyruvate [cytosol] + Arbutin [extracellular space] => Arbutin 6-phosphate [cytosol] + Pyruvate [cytosol]
   Genes: npr and ptsP and WP_029038907.1

9. L-aspartate transport via ABC system (ASPabc), EC 3.6.3.21
   ATP [cytosol] + H2O [cytosol] + L-Aspartate [extracellular space] => ADP [cytosol] + L-Aspartate [cytosol] + H+ [cytosol] + Phosphate [cytosol]
   Genes: gltK and CsakCS931_RS10275 and CsakCS931_RS10285 and CsakCS931_RS10270

10. L aspartate reversible transport via proton symport (ASPt2r)
   L-Aspartate [extracellular space] + H+ [extracellular space] <=> L-Aspartate [cytosol] + H+ [cytosol]
   Genes: gltP

11. Cadminum transport out via antiport (CD2t4)
   Cadmium [cytosol] + H+ [extracellular space] + Potassium [extracellular space] => H+ [cytosol] + Potassium [cytosol] + Cadmium [extracellular space]

12. Cellobiose transport via PEP:Pyr PTS (CELLBpts_1)
   Phosphoenolpyruvate [cytosol] + Cellobiose [extracellular space] => Pyruvate [periplasm] + 6pgg c [cytosol]
   Genes: CsakCS931_RS14590 or (CsakCS931_RS19220 and CsakCS931_RS19225)

13. Choline transport via ABC system (CHLabc)
   ATP [cytosol] + H2O [cytosol] + Choline [extracellular space] => ADP [cytosol] + Choline [cytosol] + H+ [cytosol] + Phosphate [cytosol]
   Genes: CsakCS931_RS02795 and WP_007899555.1 and WP_007899559.1 and CsakCS931_RS02790

14. Citrate transport via acetate antiport (CITACt)
   Acetate [cytosol] + Citrate [extracellular space] => Citrate [cytosol] + Acetate [extracellular space]
   Genes: CsakCS931_RS19270

15. Cobalt (Co+2) transport via diffusion (extracellular to cytoplasm) (COBALTt5)
   Co2+ [cytosol] <=> Co2+ [extracellular space]
   Genes: CsakCS931_RS01615

16. L-carnitine transport via ABC system (CRNabc)
   ATP [cytosol] + H2O [cytosol] + L-Carnitine [extracellular space] => ADP [cytosol] + L-Carnitine [cytosol] + H+ [cytosol] + Phosphate [cytosol]

17. Copper export via ATPase (Cut1), EC 3.6.3.4
   ATP [cytosol] + Cu2+ [cytosol] + H2O [cytosol] => ADP [cytosol] + H+ [cytosol] + Phosphate [cytosol] + Cu2+ [extracellular space]
   Genes: WP_029039438.1

18. Cytidine transport in via proton symport (CYTDt2)
   Cytidine [extracellular space] + H+ [extracellular space] => Cytidine [cytosol] + H+ [cytosol]
   Genes: CsakCS931_RS13155 or CsakCS931_RS01555

19. Diacetyl transport out via proton antiport (DACTt3)
   H+ [extracellular space] + Diacetyl [cytosol] => H+ [cytosol] + Diacetyl [extracellular space]

20. D-alanine transport via proton symport (DALAt2r)
   D-Alanine [extracellular space] + H+ [extracellular space] <=> D-Alanine [cytosol] + H+ [cytosol]
   Genes: cycA

21. Dodecanoate transport via proton symport (DDCAt2pp)
   Dodecanoate (n-C12:0) [periplasm] + H+ [periplasm] => Dodecanoate (n-C12:0) [cytosol] + H+ [cytosol]
   Genes: WP_007899401.1 or WP_007902945.1

22. D-serine transport via proton symport (DSERt2)
   H+ [extracellular space] + D-Serine [extracellular space] <=> H+ [cytosol] + D-Serine [cytosol]
   Genes: cycA

23. 1-deoxy-d-xyluose transport (DXYLUDtex)
   1-deoxy-D-xylulose [extracellular space] <=> 1-deoxy-D-xylulose [periplasm]
   Genes: ompC or CsakCS931_RS02425 or mak or WP_029039560.1

24. Iron (II) transport via ABC system (FE2abc)
   ATP [cytosol] + H2O [cytosol] + Fe2+ [extracellular space] => ADP [cytosol] + Fe2+ [cytosol] + H+ [cytosol] + Phosphate [cytosol]
   Genes: feoB or (WP_007896282.1 and CsakCS931_RS13635)

25. Iron (III) transport via ABC system (FE3abc), EC 3.6.3.30
   ATP [cytosol] + H2O [cytosol] + Fe3+ [extracellular space] => ADP [cytosol] + Fe3+ [cytosol] + H+ [cytosol] + Phosphate [cytosol]
   Genes: WP_007896282.1 and CsakCS931_RS13635

26. D-fructose transport via PEP:Pyr PTS (FRUpts)
   Phosphoenolpyruvate [cytosol] + D-Fructose [extracellular space] => D-Fructose 1-phosphate [cytosol] + Pyruvate [cytosol]
   Genes: ptsN or (ptsN and npr and ptsP) or (ptsH and fruB and fruA and ptsI)

27. D-galactose transport via ABC system (GALabc), EC 3.6.3.17
   ATP [cytosol] + H2O [cytosol] + D-Galactose [extracellular space] => ADP [cytosol] + D-Galactose [cytosol] + H+ [cytosol] + Phosphate [cytosol]
   Genes: mglA and mglC and mglB

28. D-galactonate transport via proton symport, reversible (GALCTNt2r)
   D-Galactonate [extracellular space] + H+ [extracellular space] <=> D-Galactonate [cytosol] + H+ [cytosol]
   Genes: WP_029039571.1

29. D galactose transport in via proton symport (GALt2)
   D-Galactose [extracellular space] + H+ [extracellular space] => D-Galactose [cytosol] + H+ [cytosol]
   Genes: CsakCS931_RS19680

30. D-galacturonate transport via proton symport, reversible (GALURt2r)
   D-Galacturonate [extracellular space] + H+ [extracellular space] <=> D-Galacturonate [cytosol] + H+ [cytosol]
   Genes: CsakCS931_RS13715

31. D-glucosamine transport via PEP:Pyr PTS (GAMpts)
   Phosphoenolpyruvate [cytosol] + D-Glucosamine [extracellular space] => D-Glucosamine 6-phosphate [cytosol] + Pyruvate [cytosol]
   Genes: ptsH and CsakCS931_RS04295 and manX and ptsI and WP_038860106.1

32. D-glucose transport via ABC system (GLCabc), EC 3.6.3.17
   ATP [cytosol] + H2O [cytosol] + D-Glucose [extracellular space] => ADP [cytosol] + D-Glucose [cytosol] + H+ [cytosol] + Phosphate [cytosol]
   Genes: CsakCS931_RS10420 and CsakCS931_RS19935 and CsakCS931_RS10425

33. D-gluconate transport via proton symport, reversible (GLCNt2r)
   D-Gluconate [extracellular space] + H+ [extracellular space] <=> D-Gluconate [cytosol] + H+ [cytosol]
   Genes: CsakCS931_RS10800 or CsakCS931_RS10435

34. D-glucose transport via PEP:Pyr PTS (GLCpts)
   Phosphoenolpyruvate [cytosol] + D-Glucose [extracellular space] => D-Glucose 6-phosphate [cytosol] + Pyruvate [cytosol]
   Genes: (npr and ptsP and WP_007894745.1) or (ptsH and ptsG and crr and ptsI) or (ptsH and crr and WP_007890866.1 and ptsI) or (ptsH and CsakCS931_RS04295 and manX and ptsI and WP_038860106.1)

35. D-glucuronate transport via proton symport, reversible (GLCURt2r)
   D-Glucuronate [extracellular space] + H+ [extracellular space] <=> D-Glucuronate [cytosol] + H+ [cytosol]
   Genes: CsakCS931_RS13715 or WP_015386315.1

36. L-glutamine transport via ABC system (GLNabc), EC 3.6.3.21
   ATP [cytosol] + H2O [cytosol] + L-Glutamine [extracellular space] => ADP [cytosol] + L-Glutamine [cytosol] + H+ [cytosol] + Phosphate [cytosol]
   Genes: glnP and glnQ and glnH

37. L-glutamate transport via ABC system (GLUabc), EC 3.6.3.21
   ATP [cytosol] + H2O [cytosol] + L-Glutamate [extracellular space] => ADP [cytosol] + L-Glutamate [cytosol] + H+ [cytosol] + Phosphate [cytosol]
   Genes: (WP_007894587.1 and CsakCS931_RS00220) or (gltK and CsakCS931_RS10275 and CsakCS931_RS10285 and CsakCS931_RS10270)

38. L glutamate transport via proton symport  reversible (GLUt2r)
   L-Glutamate [extracellular space] + H+ [extracellular space] <=> L-Glutamate [cytosol] + H+ [cytosol]
   Genes: gltP

39. Glucan transport via ATP transporter (GLUCAN2abc)
   ATP [cytosol] + H2O [cytosol] + Beta-1,3/1,4-glucan (Barley, n=6, Glc beta1->3,4 Glc) [extracellular space] => ADP [cytosol] + H+ [cytosol] + Phosphate [cytosol] + Beta-1,3/1,4-glucan (Barley, n=6, Glc beta1->3,4 Glc) [cytosol]

40. Glucan transport via ATP transporter (GLUCANabc)
   ATP [cytosol] + H2O [cytosol] + Beta-1,3/1,4-glucan (Barley, n=4, Glc beta1->3,4 Glc) [extracellular space] => ADP [cytosol] + H+ [cytosol] + Phosphate [cytosol] + Beta-1,3/1,4-glucan (Barley, n=4, Glc beta1->3,4 Glc) [cytosol]

41. Na+/glutamate symport (GLUt4)
   L-Glutamate [extracellular space] + Sodium [extracellular space] => L-Glutamate [cytosol] + Sodium [cytosol]
   Genes: WP_007894003.1

42. Glycine transport via ABC system (GLYabcpp)
   ATP [cytosol] + H2O [cytosol] + Glycine [periplasm] => ADP [cytosol] + Glycine [cytosol] + H+ [cytosol] + Phosphate [cytosol]
   Genes: CsakCS931_RS14465 and CsakCS931_RS14475 and CsakCS931_RS14480 and CsakCS931_RS14470

43. Glycine betaine transport via ABC system (GLYBabc)
   ATP [cytosol] + H2O [cytosol] + Glycine betaine [extracellular space] => ADP [cytosol] + Glycine betaine [cytosol] + H+ [cytosol] + Phosphate [cytosol]
   Genes: CsakCS931_RS02795 and WP_007899555.1 and WP_007899559.1 and CsakCS931_RS02790

44. Glycine betaine transport via proton symport, reversible (GLYBt2r)
   Glycine betaine [extracellular space] + H+ [extracellular space] <=> Glycine betaine [cytosol] + H+ [cytosol]

45. Sn-Glycerol 3-phosphate transport via ABC system (GLYC3Pabc), EC 3.6.3.20
   ATP [cytosol] + H2O [cytosol] + Glycerol 3-phosphate [extracellular space] => ADP [cytosol] + Glycerol 3-phosphate [cytosol] + H+ [cytosol] + Phosphate [cytosol]
   Genes: ugpA and ugpE and CsakCS931_RS17390 and ugpB

46. Glycerol-3-phosphate : phosphate antiporter (GLYC3Pt6)
   Phosphate [cytosol] + Glycerol 3-phosphate [extracellular space] => Glycerol 3-phosphate [cytosol] + Phosphate [extracellular space]
   Genes: WP_007897472.1

47. Hexadecanoate transport via proton symport (HDCAt2)
   H+ [extracellular space] + Hexadecanoate (n-C16:0) [extracellular space] => H+ [cytosol] + Hexadecanoate (n-C16:0) [cytosol]
   Genes: fadL

48. Hexadecanoate transport via proton symport (HDCAt2pp)
   H+ [periplasm] + Hexadecanoate (n-C16:0) [periplasm] => H+ [cytosol] + Hexadecanoate (n-C16:0) [cytosol]
   Genes: wzb or fadL

49. Mercury transport (HGt)
   Hg2+ [extracellular space] <=> Hg2+ [cytosol]

50. L-histidine transport via ABC system (HISabc), EC 3.6.3.21
   ATP [cytosol] + H2O [cytosol] + L-Histidine [extracellular space] => ADP [cytosol] + H+ [cytosol] + L-Histidine [cytosol] + Phosphate [cytosol]
   Genes: CsakCS931_RS02120 and hisP and CsakCS931_RS02115 and WP_029039255.1

51. L histidine reversible transport via proton symport (HISt2r)
   H+ [extracellular space] + L-Histidine [extracellular space] <=> H+ [cytosol] + L-Histidine [cytosol]
   Genes: aroP

52. Ydroxyphenylacetate transport in via proton symporter (HPACt2r)
   H+ [extracellular space] + 4-Hydroxyphenylacetate [extracellular space] <=> H+ [cytosol] + 4-Hydroxyphenylacetate [cytosol]
   Genes: CsakCS931_RS15930

53. Hydroquinone transport inout via proton symport (HQNt6)
   H+ [extracellular space] + Hydroquinone [extracellular space] <=> H+ [cytosol] + Hydroquinone [cytosol]

54. L-isoleucine transport via ABC system (ILEabc)
   ATP [cytosol] + H2O [cytosol] + L-Isoleucine [extracellular space] => ADP [cytosol] + H+ [cytosol] + L-Isoleucine [cytosol] + Phosphate [cytosol]
   Genes: livH and CsakCS931_RS17355 and livF and livG and WP_029039087.1

55. L isoleucine reversible transport via proton symport (ILEt2r)
   H+ [extracellular space] + L-Isoleucine [extracellular space] <=> H+ [cytosol] + L-Isoleucine [cytosol]
   Genes: brnQ

56. Inositol transport in via proton symport (INSTt2)
   H+ [extracellular space] + Myo-Inositol [extracellular space] <=> H+ [cytosol] + Myo-Inositol [cytosol]
   Genes: CsakCS931_RS11680

57. Potassium ABC transporter (Kabc), EC 3.6.3.12
   ATP [cytosol] + H2O [cytosol] + Potassium [extracellular space] => ADP [cytosol] + H+ [cytosol] + Potassium [cytosol] + Phosphate [cytosol]
   Genes: kdpC and kdpB and kdpA

58. Potassium transport via uniport (facilitated diffusion) (Kt1)
   Potassium [extracellular space] => Potassium [cytosol]
   Genes: WP_007890025.1

59. Lactose transport via ABC system (import) (LCTSabc)
   ATP [cytosol] + H2O [cytosol] + Lactose [extracellular space] => ADP [cytosol] + H+ [cytosol] + Lactose [cytosol] + Phosphate [cytosol]
   Genes: CsakCS931_RS19945 and CsakCS931_RS19940 and CsakCS931_RS19930

60. L-leucine transport via ABC system (LEUabc)
   ATP [cytosol] + H2O [cytosol] + L-Leucine [extracellular space] => ADP [cytosol] + H+ [cytosol] + L-Leucine [cytosol] + Phosphate [cytosol]
   Genes: (livH and CsakCS931_RS17355 and livF and livG and CsakCS931_RS17345) or (livH and CsakCS931_RS17355 and livF and livG and WP_029039087.1)

61. L leucine reversible transport via proton symport (LEUt2r)
   H+ [extracellular space] + L-Leucine [extracellular space] <=> H+ [cytosol] + L-Leucine [cytosol]
   Genes: brnQ

62. L-leucine transport in via sodium symport (LEUt4rpp)
   L-Leucine [periplasm] + Sodium [periplasm] <=> L-Leucine [cytosol] + Sodium [cytosol]
   Genes: brnQ

63. Laminoribiose transport via ABC-transporter (LMN2abc)
   ATP [cytosol] + H2O [cytosol] + Laminaribiose [extracellular space] => ADP [cytosol] + H+ [cytosol] + Phosphate [cytosol] + Laminaribiose [cytosol]

64. L lysine transport out via proton antiport reversible (LYSt3r)
   L-Lysine [cytosol] + H+ [extracellular space] => H+ [cytosol] + L-Lysine [extracellular space]
   Genes: CsakCS931_RS19900

65. Maltose transport via ABC system (MALTabc), EC 3.6.3.19
   ATP [cytosol] + H2O [cytosol] + Maltose [extracellular space] => ADP [cytosol] + H+ [cytosol] + Maltose [cytosol] + Phosphate [cytosol]
   Genes: (CsakCS931_RS13385 and WP_007889381.1 and CsakCS931_RS13395) or (CsakCS931_RS10420 and CsakCS931_RS19935 and CsakCS931_RS10425) or (malG and WP_004387535.1 and malK and malF and CsakCS931_RS18280)

66. MALTHPabc
   ATP [cytosol] + H2O [cytosol] + Maltoheptaose [extracellular space] => ADP [cytosol] + H+ [cytosol] + Maltoheptaose [cytosol] + Phosphate [cytosol]
   Genes: CsakCS931_RS10420 and CsakCS931_RS19935 and CsakCS931_RS10425

67. Maltohexaose transport via ABC system (MALTHXabc)
   ATP [cytosol] + H2O [cytosol] + Maltohexaose [extracellular space] => ADP [cytosol] + H+ [cytosol] + Maltohexaose [cytosol] + Phosphate [cytosol]
   Genes: malG and WP_004387535.1 and malK and malF and CsakCS931_RS18280

68. Maltose transport via PEP:Pyr PTS (MALTpts)
   Phosphoenolpyruvate [cytosol] + Maltose [extracellular space] => Maltose 6'-phosphate [cytosol] + Pyruvate [cytosol]
   Genes: ptsH and crr and CsakCS931_RS18280 and WP_007890866.1 and ptsI

69. Maltotriose transport via ABC system (MALTTRabc), EC 3.6.3
   ATP [cytosol] + H2O [cytosol] + Maltotriose [extracellular space] => ADP [cytosol] + H+ [cytosol] + Maltotriose [cytosol] + Phosphate [cytosol]
   Genes: malG and WP_004387535.1 and malK and malF and CsakCS931_RS18280

70. D-mannose transport via PEP:Pyr PTS (MANpts)
   Phosphoenolpyruvate [cytosol] + D-Mannose [extracellular space] => D-Mannose 6-phosphate [cytosol] + Pyruvate [cytosol]
   Genes: (ptsN and npr and ptsP) or (ptsH and CsakCS931_RS04295 and manX and ptsI and WP_038860106.1)

71. Mannotetraose transport via ABC transporter (MANTTRabc)
   ATP [cytosol] + H2O [cytosol] + Mannotetraose [extracellular space] => ADP [cytosol] + H+ [cytosol] + Phosphate [cytosol] + Mannotetraose [cytosol]

72. L-methionine transport via ABC system (METabc)
   ATP [cytosol] + H2O [cytosol] + L-Methionine [extracellular space] => ADP [cytosol] + H+ [cytosol] + L-Methionine [cytosol] + Phosphate [cytosol]
   Genes: (CsakCS931_RS12065 and CsakCS931_RS12070 and metN) or (CsakCS931_RS11655 and CsakCS931_RS11660 and CsakCS931_RS11665)

73. Magnesium transport in/out via permease (no H+) (MGt5)
   Magnesium [extracellular space] => Magnesium [cytosol]
   Genes: zntB or CsakCS931_RS01615

74. Manganese transport via ABC system (MNabc), EC 3.6.3.35
   ATP [cytosol] + H2O [cytosol] + Mn2+ [extracellular space] => ADP [cytosol] + H+ [cytosol] + Mn2+ [cytosol] + Phosphate [cytosol]
   Genes: WP_007895595.1

75. Mannitol transport via PEP:Pyr PTS (MNLpts)
   Phosphoenolpyruvate [cytosol] + D-Mannitol [extracellular space] => D-Mannitol 1-phosphate [cytosol] + Pyruvate [cytosol]
   Genes: ptsH and ptsI and WP_029039310.1

76. Sodium proton antiporter (H:NA is 2) (NAt3_2)
   Sodium [cytosol] + 2 H+ [extracellular space] => 2 H+ [cytosol] + Sodium [extracellular space]
   Genes: WP_007889638.1

77. Nickel transport via ABC system (NIabc), EC 3.6.3.24
   ATP [cytosol] + H2O [cytosol] + Nickel [extracellular space] => ADP [cytosol] + H+ [cytosol] + Nickel [cytosol] + Phosphate [cytosol]
   Genes: CsakCS931_RS07005

78. Octadecanoate transport via proton symport (OCDCAt2)
   H+ [extracellular space] + Octadecanoate (n-C18:0) [extracellular space] => H+ [cytosol] + Octadecanoate (n-C18:0) [cytosol]
   Genes: fadL

79. Octadecanoate transport via proton symport (OCDCAt2pp)
   H+ [periplasm] + Octadecanoate (n-C18:0) [periplasm] => H+ [cytosol] + Octadecanoate (n-C18:0) [cytosol]
   Genes: mlaA

80. Octadecenoate transport via proton symport (OCDCEAt2pp)
   H+ [periplasm] + Octadecenoate (n-C18:1) [periplasm] => H+ [cytosol] + Octadecenoate (n-C18:1) [cytosol]
   Genes: mlaA

81. L phenylalanine reversible transport via proton symport (PHEt2r)
   H+ [extracellular space] + L-Phenylalanine [extracellular space] <=> H+ [cytosol] + L-Phenylalanine [cytosol]
   Genes: aroP

82. Phosphate transport via ABC system (PIabc), EC 3.6.3.27
   ATP [cytosol] + H2O [cytosol] + Phosphate [extracellular space] => ADP [cytosol] + H+ [cytosol] + 2 Phosphate [cytosol]
   Genes: pstB and pstC and pstS and pstA

83. Phosphate transport in/out via three Na+ symporter (PIt7)
   3 Sodium [extracellular space] + Phosphate [extracellular space] => 3 Sodium [cytosol] + Phosphate [cytosol]
   Genes: CsakCS931_RS18165

84. L-proline transport via ABC system (PROabc)
   ATP [cytosol] + H2O [cytosol] + L-Proline [extracellular space] => ADP [cytosol] + H+ [cytosol] + Phosphate [cytosol] + L-Proline [cytosol]
   Genes: proX and proV and proW

85. Putrescine transport via ABC system (PTRCabc), EC 3.6.3.31
   ATP [cytosol] + H2O [cytosol] + Putrescine [extracellular space] => ADP [cytosol] + H+ [cytosol] + Phosphate [cytosol] + Putrescine [cytosol]
   Genes: (potF and WP_007901346.1 and potI and WP_042390013.1) or (potC and WP_007889853.1 and WP_007889855.1 and potA) or (ydcS and CsakCS931_RS06460 and WP_029039732.1 and CsakCS931_RS06470)

86. Raffinose transport in via proton symport (RAFFINt2)
   H+ [extracellular space] + Raffinose [extracellular space] => H+ [cytosol] + Raffinose [cytosol]

87. D-ribose transport via ABC system (RIBabc), EC 3.6.3.17
   ATP [cytosol] + H2O [cytosol] + D-Ribose [extracellular space] => ADP [cytosol] + H+ [cytosol] + Phosphate [cytosol] + D-Ribose [cytosol]
   Genes: (CsakCS931_RS10420 and CsakCS931_RS19935 and CsakCS931_RS10425) or (rbsA and rbsC and rbsB and rbsD) or (ytfQ and WP_007897844.1 and ytfT and ytfR)

88. Salicin transport via PEP:Pyr PTS (SALCpts)
   Phosphoenolpyruvate [cytosol] + Salicin [extracellular space] => Pyruvate [cytosol] + Salicin 6-phosphate [cytosol]
   Genes: npr and ptsP and WP_029038907.1

89. L serine reversible transport via proton symport (SERt2r)
   H+ [extracellular space] + L-Serine [extracellular space] <=> H+ [cytosol] + L-Serine [cytosol]
   Genes: CsakCS931_RS20165

90. SKMt2
   H+ [extracellular space] + Shikimate [extracellular space] <=> H+ [cytosol] + Shikimate [cytosol]
   Genes: CsakCS931_RS17120

91. Sulfate transport in via proton symport (SO4t2)
   H+ [extracellular space] + Sulfate [extracellular space] => H+ [cytosol] + Sulfate [cytosol]
   Genes: CsakCS931_RS02450

92. Spermidine transport via ABC system (SPMDabc), EC 3.6.3.31
   ATP [cytosol] + H2O [cytosol] + Spermidine [extracellular space] => ADP [cytosol] + H+ [cytosol] + Phosphate [cytosol] + Spermidine [cytosol]
   Genes: (potC and WP_007889853.1 and WP_007889855.1 and potA) or (ydcS and CsakCS931_RS06460 and WP_029039732.1 and CsakCS931_RS06470)

93. Sulfur diffusion (St)
   Sulfur [extracellular space] <=> Sulfur [cytosol]
   Genes: none (spontaneous)

94. Succinate efflux via proton symport (SUCCt2b)
   H+ [cytosol] + Succinate [cytosol] => H+ [extracellular space] + Succinate [extracellular space]
   Genes: dcuC

95. Tartrate/succinate antiporter (TARTRt7)
   Succinate [cytosol] + L-tartrate [extracellular space] <=> L-tartrate [cytosol] + Succinate [extracellular space]
   Genes: CsakCS931_RS15930

96. Sucrose transport via PEP:Pyr PTS (SUCpts)
   Phosphoenolpyruvate [cytosol] + Sucrose [extracellular space] => Pyruvate [cytosol] + Sucrose 6-phosphate [cytosol]
   Genes: npr and ptsP and WP_007897223.1

97. Sulfate transport via ABC system (SULabc), EC 3.6.3.25
   ATP [cytosol] + H2O [cytosol] + Sulfate [extracellular space] => ADP [cytosol] + H+ [cytosol] + Phosphate [cytosol] + Sulfate [cytosol]
   Genes: (cysT and cysW and cysA and CsakCS931_RS01430) or (cysT and cysW and cysZ and cysA and CsakCS931_RS16705)

98. Taurine transport via ABC system (TAURabc), EC 3.6.3.36
   ATP [cytosol] + H2O [cytosol] + Taurine [extracellular space] => ADP [cytosol] + H+ [cytosol] + Phosphate [cytosol] + Taurine [cytosol]
   Genes: tauC and tauB and tauA

99. Thiamine transport via ABC system (THMabc)
   ATP [cytosol] + H2O [cytosol] + Thiamin [extracellular space] => ADP [cytosol] + H+ [cytosol] + Phosphate [cytosol] + Thiamin [cytosol]
   Genes: thiQ and thiB and WP_029039498.1

100. Thymidine transport in via proton symport (THMDt2)
   H+ [extracellular space] + Thymidine [extracellular space] => H+ [cytosol] + Thymidine [cytosol]
   Genes: CsakCS931_RS13155 or CsakCS931_RS01555

101. Trehalose  transport via ABC system (TREabc)
   ATP [cytosol] + H2O [cytosol] + Trehalose [extracellular space] => ADP [cytosol] + H+ [cytosol] + Phosphate [cytosol] + Trehalose [cytosol]
   Genes: CsakCS931_RS10420 and CsakCS931_RS19935 and CsakCS931_RS10425

102. Trehalose transport via PEP:Pyr PTS (TREpts), EC 2.7.1.69
   Phosphoenolpyruvate [cytosol] + Trehalose [extracellular space] => Pyruvate [cytosol] + Alpha,alpha'-Trehalose 6-phosphate [cytosol]
   Genes: ptsH and crr and treB and ptsI

103. L tryptophan reversible transport via proton symport (TRPt2r)
   H+ [extracellular space] + L-Tryptophan [extracellular space] <=> H+ [cytosol] + L-Tryptophan [cytosol]
   Genes: mtr or aroP

104. Thiosulfate transport via ABC system (TSULabc), EC 3.6.3.25
   ATP [cytosol] + H2O [cytosol] + Thiosulfate [extracellular space] => ADP [cytosol] + H+ [cytosol] + Phosphate [cytosol] + Thiosulfate [cytosol]
   Genes: (cysT and cysW and cysA and CsakCS931_RS01430) or (cysT and cysW and cysA and CsakCS931_RS16705)

105. Tetradecanoate transport via proton symport (TTDCAt2)
   H+ [extracellular space] + Tetradecanoate (n-C14:0) [extracellular space] => H+ [cytosol] + Tetradecanoate (n-C14:0) [cytosol]
   Genes: fadL

106. Tetradecanoate transport via proton symport (TTDCAt2pp)
   H+ [periplasm] + Tetradecanoate (n-C14:0) [periplasm] => H+ [cytosol] + Tetradecanoate (n-C14:0) [cytosol]
   Genes: WP_007899401.1 or WP_007902945.1

107. L tyrosine reversible transport via proton symport (TYRt2r)
   H+ [extracellular space] + L-Tyrosine [extracellular space] <=> H+ [cytosol] + L-Tyrosine [cytosol]
   Genes: tyrP or aroP

108. Uracil transport in via proton symport (URAt2)
   H+ [extracellular space] + Uracil [extracellular space] => H+ [cytosol] + Uracil [cytosol]
   Genes: uraA or rutG

109. Urate permease (URATEt_1)
   H+ [extracellular space] + Urate [extracellular space] <=> H+ [cytosol] + Urate [cytosol]

110. L-valine transport via ABC system (VALabc)
   ATP [cytosol] + H2O [cytosol] + L-Valine [extracellular space] => ADP [cytosol] + H+ [cytosol] + Phosphate [cytosol] + L-Valine [cytosol]
   Genes: livH and CsakCS931_RS17355 and livF and livG and WP_029039087.1

111. L valine reversible transport via proton symport (VALt2r)
   H+ [extracellular space] + L-Valine [extracellular space] <=> H+ [cytosol] + L-Valine [cytosol]
   Genes: brnQ

112. Xanthine transport in via proton symport (XANt2)
   H+ [extracellular space] + Xanthine [extracellular space] => H+ [cytosol] + Xanthine [cytosol]
   Genes: CsakCS931_RS16430

113. Xylotriose ABC transport (XYL3abc)
   ATP [cytosol] + H2O [cytosol] + Xylotriose [extracellular space] => ADP [cytosol] + H+ [cytosol] + Phosphate [cytosol] + Xylotriose [cytosol]

114. D-xylose transport via ABC system (XYLabc)
   ATP [cytosol] + H2O [cytosol] + D-Xylose [extracellular space] => ADP [cytosol] + H+ [cytosol] + Phosphate [cytosol] + D-Xylose [cytosol]
   Genes: (CsakCS931_RS10420 and CsakCS931_RS19935 and CsakCS931_RS10425) or (xylF and CsakCS931_RS16860 and WP_007895560.1)

115. Xylobiose ABC transport (XYLBabc)
   ATP [cytosol] + H2O [cytosol] + Xylobiose [extracellular space] => ADP [cytosol] + H+ [cytosol] + Phosphate [cytosol] + Xylobiose [cytosol]

116. D-xylose transport in via proton symport (XYLt2)
   H+ [extracellular space] + D-Xylose [extracellular space] => H+ [cytosol] + D-Xylose [cytosol]
   Genes: CsakCS931_RS08255

117. Zinc transport via ABC system (ZNabc), EC 3.6.3.5
   ATP [cytosol] + H2O [cytosol] + Zinc [extracellular space] => ADP [cytosol] + H+ [cytosol] + Phosphate [cytosol] + Zinc [cytosol]
   Genes: WP_007895595.1

118. Formate transport in via proton symport (FORt2)
   Formate [extracellular space] + H+ [extracellular space] => Formate [cytosol] + H+ [cytosol]
   Genes: focA

119. Formate transport via diffusion (FORti)
   Formate [cytosol] => Formate [extracellular space]
   Genes: focA

120. Nitrite transport in via proton symport, reversible (NO2t2r)
   H+ [extracellular space] + Nitrite [extracellular space] <=> H+ [cytosol] + Nitrite [cytosol]
   Genes: WP_032975382.1

121. Nitrate transport in via nitrite antiport (NO3t7)
   Nitrite [cytosol] + Nitrate [extracellular space] => Nitrate [cytosol] + Nitrite [extracellular space]
   Genes: WP_032975382.1

Genes: ptsH, ptsG, crr, ptsI, CsakCS931_RS13155, CsakCS931_RS01555, livH, CsakCS931_RS17355, livF, livG, WP_029039087.1, araF, WP_007776025.1, WP_007900821.1, CsakCS931_RS11420, CsakCS931_RS12465, npr, ptsP, WP_029038907.1, gltK, CsakCS931_RS10275, CsakCS931_RS10285, CsakCS931_RS10270, gltP, CsakCS931_RS14590, CsakCS931_RS19220, CsakCS931_RS19225, CsakCS931_RS02795, WP_007899555.1, WP_007899559.1, CsakCS931_RS02790, CsakCS931_RS19270, CsakCS931_RS01615, WP_029039438.1, cycA, WP_007899401.1, WP_007902945.1, ompC, CsakCS931_RS02425, mak, WP_029039560.1, feoB, WP_007896282.1, CsakCS931_RS13635, focA, ptsN, fruB, fruA, mglA, mglC, mglB, WP_029039571.1, CsakCS931_RS19680, CsakCS931_RS13715, CsakCS931_RS04295, manX, WP_038860106.1, CsakCS931_RS10420, CsakCS931_RS19935, CsakCS931_RS10425, CsakCS931_RS10800, CsakCS931_RS10435, WP_007894745.1, WP_007890866.1, WP_015386315.1, glnP, glnQ, glnH, WP_007894587.1, CsakCS931_RS00220, WP_007894003.1, CsakCS931_RS14465, CsakCS931_RS14475, CsakCS931_RS14480, CsakCS931_RS14470, ugpA, ugpE, CsakCS931_RS17390, ugpB, WP_007897472.1, fadL, wzb, CsakCS931_RS02120, hisP, CsakCS931_RS02115, WP_029039255.1, aroP, CsakCS931_RS15930, brnQ, CsakCS931_RS11680, kdpC, kdpB, kdpA, WP_007890025.1, CsakCS931_RS19945, CsakCS931_RS19940, CsakCS931_RS19930, CsakCS931_RS17345, CsakCS931_RS19900, CsakCS931_RS13385, WP_007889381.1, CsakCS931_RS13395, malG, WP_004387535.1, malK, malF, CsakCS931_RS18280, CsakCS931_RS12065, CsakCS931_RS12070, metN, CsakCS931_RS11655, CsakCS931_RS11660, CsakCS931_RS11665, zntB, WP_007895595.1, WP_029039310.1, WP_007889638.1, CsakCS931_RS07005, WP_032975382.1, mlaA, pstB, pstC, pstS, pstA, CsakCS931_RS18165, proX, proV, proW, potF, WP_007901346.1, potI, WP_042390013.1, potC, WP_007889853.1, WP_007889855.1, potA, ydcS, CsakCS931_RS06460, WP_029039732.1, CsakCS931_RS06470, rbsA, rbsC, rbsB, rbsD, ytfQ, WP_007897844.1, ytfT, ytfR, CsakCS931_RS20165, CsakCS931_RS17120, CsakCS931_RS02450, dcuC, WP_007897223.1, cysT, cysW, cysA, CsakCS931_RS01430, cysZ, CsakCS931_RS16705, tauC, tauB, tauA, thiQ, thiB, WP_029039498.1, treB, mtr, tyrP, uraA, rutG, CsakCS931_RS16430, xylF, CsakCS931_RS16860, WP_007895560.1, CsakCS931_RS08255